Styrene degradation in Rattus norvegicus
Subsystem of Path2Models BMID000000140404, a genome-scale metabolic model of Rattus norvegicus. It holds 4 reactions and 7 genes.
The model assigns no subsystems; reactions are grouped by the KEGG pathway of their KEGG reaction, so a group may be only a fragment of its pathway. Arrows are two-way because the pipeline did not curate directions.

1. 4-Maleylacetoacetate cis-trans-isomerase (MNXR3379_i), EC 5.2.1.2
   4-maleylacetoacetate <=> 4-fumarylacetoacetate(2-)  (intracellular)
   Genes: Gstz1

2. 4-fumarylacetoacetate fumarylhydrolase (MNXR2339_i), EC 3.7.1.2
   H2O + 4-fumarylacetoacetate(2-) <=> H(+) + acetoacetate + fumarate(2-)  (intracellular)
   Genes: Fah

3. Homogentisate:oxygen 1,2-oxidoreductase (decyclizing) (MNXR2959_i), EC 1.13.11.5
   H(+) + 4-maleylacetoacetate <=> homogentisate + dioxygen  (intracellular)
   Genes: Hgd

4. Phenylacetaldehyde:NAD+ oxidoreductase (MNXR652_i), EC 1.2.1.39, 1.2.1.5
   H2O + phenylacetaldehyde + NAD(+) <=> 2 H(+) + NADH(2-) + phenylacetate  (intracellular)
   Genes: Aldh3a1 or Aldh1a3 or Aldh3b1 or Aldh3b3